Cardiolipin Biosynthesis CL(14:0/14:0/18:0/23:0) (SMP0198919)

Organism: Homo sapiens
Category: Metabolite Pathway / Metabolic

Summary:
Cardiolipin (CL) is an important component of the inner mitochondrial membrane where it constitutes about 20% of the total lipid composition. It is essential for the optimal function of numerous enzymes that are involved in mitochondrial energy metabolism (Wikipedia). Cardiolipin biosynthesis occurs mainly in the mitochondria, but there also exists an alternative synthesis route for CDP-diacylglycerol that takes place in the endoplasmic reticulum. This second route may supplement this pathway. All membrane-localized enzymes are coloured dark green in the image. First, dihydroxyacetone phosphate (or glycerone phosphate) from glycolysis is used by the cytosolic enzyme glycerol-3-phosphate dehydrogenase [NAD(+)] to synthesize sn-glycerol 3-phosphate. Second, the mitochondrial outer membrane enzyme glycerol-3-phosphate acyltransferase esterifies an acyl-group to the sn-1 position of sn-glycerol 3-phosphate to form 1-acyl-sn-glycerol 3-phosphate (lysophosphatidic acid or LPA). Third, the enzyme 1-acyl-sn-glycerol-3-phosphate acyltransferase converts LPA into phosphatidic acid (PA or 1,2-diacyl-sn-glycerol 3-phosphate) by esterifying an acyl-group to the sn-2 position of the glycerol backbone. PA is then transferred to the inner mitochondrial membrane to continue cardiolipin synthesis. Fourth, magnesium-dependent phosphatidate cytidylyltransferase catalyzes the conversion of PA into CDP-diacylglycerol. Fifth, CDP-diacylglycerol--glycerol-3-phosphate 3-phosphatidyltransferase synthesizes phosphatidylglycerophosphate (PGP). Sixth, phosphatidylglycerophosphatase and protein-tyrosine phosphatase dephosphorylates PGP to form phosphatidylglycerol (PG). Last, cardiolipin synthase catalyzes the synthesis of cardiolipin by transferring a phosphatidyl group from a second CDP-diacylglycerol to PG. It requires a divalent metal cation cofactor.

References:
PMID 16678169, PMID 21173190, PMID 22409430, PMID 16460752, PMID 24549054, PMID 7772607, PMID 14702039, PMID 17974005